Biosynthesis of secondary metabolites - Bacillus velezensis CAU B946 (part 2 of 3)
KEGG pathway baq01110
Organism: Bacillus velezensis CAU B946 (Prokaryotes > Bacteria > Bacilli > Bacillus)
Genes are placed on KEGG's reference pathway by orthology. The organism may not use every step.

Lysine biosynthesis, DAP aminotransferase pathway, aspartate => lysine (module M00527, partly present):
Step 1: L-Aspartate <=> 4-Phospho-L-aspartate. Reaction R00480 (yclM, dapG, lysC), as in step 1 of module M00018.
Step 2: 4-Phospho-L-aspartate <=> L-Aspartate 4-semialdehyde. Reaction R02291 (asd), as in step 2 of module M00018.
Step 3: L-Aspartate 4-semialdehyde <=> (2S,4S)-4-Hydroxy-2,3,4,5-tetrahydrodipicolinate. L-Aspartate 4-semialdehyde + Pyruvate <=> (2S,4S)-4-Hydroxy-2,3,4,5-tetrahydrodipicolinate + H2O (R10147, EC 4.3.3.7). Catalysed by 4-hydroxy-tetrahydrodipicolinate synthase: dapA1 (BACAU_0491), dapA3 (BACAU_1632).
Step 4: (2S,4S)-4-Hydroxy-2,3,4,5-tetrahydrodipicolinate <=> 2,3,4,5-Tetrahydrodipicolinate. 2,3,4,5-Tetrahydrodipicolinate + NAD+ + H2O <=> (2S,4S)-4-Hydroxy-2,3,4,5-tetrahydrodipicolinate + NADH + H+ (R04198, EC 1.17.1.8). Catalysed by 4-hydroxy-tetrahydrodipicolinate reductase: dapB (BACAU_2072). Alternatively: 2,3,4,5-Tetrahydrodipicolinate + NADP+ + H2O <=> (2S,4S)-4-Hydroxy-2,3,4,5-tetrahydrodipicolinate + NADPH + H+ (R04199, EC 1.17.1.8). Catalysed by 4-hydroxy-tetrahydrodipicolinate reductase: dapB.
Step 5: 2,3,4,5-Tetrahydrodipicolinate <=> LL-2,6-Diaminoheptanedioate. Reaction R07613. No gene is listed for this step.
Step 6: LL-2,6-Diaminoheptanedioate <=> meso-2,6-Diaminoheptanedioate (R02735, EC 5.1.1.7). Catalysed by diaminopimelate epimerase: dapF (BACAU_2957).
Step 7: meso-2,6-Diaminoheptanedioate <=> L-Lysine. meso-2,6-Diaminoheptanedioate <=> L-Lysine + CO2 (R00451, EC 4.1.1.20). Catalysed by diaminopimelate decarboxylase: lysA (BACAU_2158).

Tryptophan biosynthesis, chorismate => tryptophan (module M00023, partly present):
Step 1: Chorismate <=> Anthranilate. Chorismate + Ammonia <=> Anthranilate + Pyruvate + H2O (R00985, EC 4.1.3.27). Catalysed by anthranilate synthase component I: trpE (BACAU_2092). Alternatively: Chorismate + L-Glutamine <=> Anthranilate + Pyruvate + L-Glutamate (R00986, EC 4.1.3.27). Catalysed by anthranilate synthase component I: trpE.
Step 2: Anthranilate <=> N-(5-Phospho-D-ribosyl)anthranilate. N-(5-Phospho-D-ribosyl)anthranilate + Diphosphate <=> Anthranilate + 5-Phospho-alpha-D-ribose 1-diphosphate (R01073, EC 2.4.2.18). Catalysed by anthranilate phosphoribosyltransferase: trpD (BACAU_2091).
Step 3: N-(5-Phospho-D-ribosyl)anthranilate <=> 1-(2-Carboxyphenylamino)-1-deoxy-D-ribulose 5-phosphate (R03509, EC 5.3.1.24). Catalysed by phosphoribosylanthranilate isomerase: trpF (BACAU_2089).
Step 4: 1-(2-Carboxyphenylamino)-1-deoxy-D-ribulose 5-phosphate <=> Indoleglycerol phosphate. 1-(2-Carboxyphenylamino)-1-deoxy-D-ribulose 5-phosphate <=> Indoleglycerol phosphate + CO2 + H2O (R03508, EC 4.1.1.48). Catalysed by indole-3-glycerol phosphate synthase: trpC (BACAU_2090).
Step 5: Indoleglycerol phosphate <=> L-Tryptophan. L-Serine + Indoleglycerol phosphate <=> L-Tryptophan + D-Glyceraldehyde 3-phosphate + H2O (R02722, EC 4.2.1.20). Catalysed by tryptophan synthase alpha chain: trpA (BACAU_2087); tryptophan synthase beta chain: trpB (BACAU_2088).

Ornithine-ammonia cycle (module M00978, partly present):
Step 1: Ammonia <=> L-Glutamine. ATP + L-Glutamate + Ammonia <=> ADP + Orthophosphate + L-Glutamine (R00253, EC 6.3.1.2). Catalysed by glutamine synthetase: glnA (BACAU_1700).
Step 2: L-Glutamine <=> Carbamoyl phosphate. 2 ATP + L-Glutamine + HCO3- + H2O <=> 2 ADP + Orthophosphate + L-Glutamate + Carbamoyl phosphate (R00575, EC 6.3.5.5). Catalysed by carbamoyl-phosphate synthase large subunit: carB (BACAU_1085), pyrAB (BACAU_1506); carbamoyl-phosphate synthase small subunit: carA (BACAU_1084), pyrAA (BACAU_1505).
Step 3: Carbamoyl phosphate <=> L-Citrulline. Carbamoyl phosphate + L-Ornithine <=> Orthophosphate + L-Citrulline (R01398, EC 2.1.3.3). Catalysed by ornithine carbamoyltransferase: argF (BACAU_1086).
Step 4: L-Citrulline <=> N-(L-Arginino)succinate. ATP + L-Citrulline + L-Aspartate <=> AMP + Diphosphate + N-(L-Arginino)succinate (R01954, EC 6.3.4.5). Catalysed by argininosuccinate synthase: argG (BACAU_2656).
Step 5: N-(L-Arginino)succinate <=> L-Arginine. N-(L-Arginino)succinate <=> Fumarate + L-Arginine (R01086, EC 4.3.2.1). Catalysed by argininosuccinate lyase: argH (BACAU_2655).
Step 6: L-Arginine <=> CO2 + Ammonia. Reaction R13308. No gene is listed for this step.

Glyoxylate cycle (module M00012, partly present):
Step 1: Acetyl-CoA + Oxaloacetate <=> Citrate. Citrate + CoA <=> Acetyl-CoA + H2O + Oxaloacetate (R00351, EC 2.3.3.1, 2.3.3.5). Catalysed by citrate synthase: citA (BACAU_0930), mmgD (BACAU_2255), citZ (BACAU_2635).
Step 2: Citrate <=> cis-Aconitate. Citrate <=> cis-Aconitate + H2O (R01325, EC 4.2.1.3). Catalysed by aconitate hydratase: acnA (BACAU_1739).
Step 3: cis-Aconitate <=> Isocitrate. Isocitrate <=> cis-Aconitate + H2O (R01900, EC 4.2.1.3). Catalysed by aconitate hydratase: acnA.
Step 4: Isocitrate <=> Glyoxylate. Reaction R00479. No gene is listed for this step.
Step 5: Acetyl-CoA + Glyoxylate => (S)-Malate. Reaction R00472 or R00473 then R10612. No gene is listed for this step.
Step 6: (S)-Malate <=> Oxaloacetate. (S)-Malate + NAD+ <=> Oxaloacetate + NADH + H+ (R00342, EC 1.1.1.37). Catalysed by malate dehydrogenase: mdh (BACAU_2633).

Phenylalanine biosynthesis, chorismate => phenylpyruvate => phenylalanine (module M00024, partly present):
Step 1: Chorismate <=> Prephenate (R01715, EC 5.4.99.5). Catalysed by chorismate mutase: aroH (BACAU_2093); chorismate mutase: pheB (BACAU_2512); 3-deoxy-7-phosphoheptulonate synthase / chorismate mutase: aroA.
Step 2: Prephenate <=> Phenylpyruvate. Prephenate <=> Phenylpyruvate + H2O + CO2 (R01373, EC 4.2.1.51). Catalysed by prephenate dehydratase: pheA (BACAU_2511).
Step 3: Phenylpyruvate <=> L-Phenylalanine. L-Phenylalanine + 2-Oxoglutarate <=> Phenylpyruvate + L-Glutamate (R00694, EC 2.6.1.1, 2.6.1.9). Catalysed by aspartate aminotransferase: aspB (BACAU_2060); histidinol-phosphate aminotransferase: hisC; aspartate aminotransferase: yhdR (BACAU_0940).

Further reactions:
3-Oxo-OPC8-CoA <=> OPC6-CoA. OPC6-CoA + Acetyl-CoA <=> CoA + 3-Oxo-OPC8-CoA (R07891, EC 2.3.1.16). Catalysed by acetyl-CoA acyltransferase: yusK (BACAU_3017).
3-Oxo-OPC6-CoA <=> OPC4-CoA. OPC4-CoA + Acetyl-CoA <=> CoA + 3-Oxo-OPC6-CoA (R07895, EC 2.3.1.16). Catalysed by acetyl-CoA acyltransferase: yusK.
3-Oxo-OPC4-CoA <=> (+)-7-Isojasmonic acid CoA. (+)-7-Isojasmonic acid CoA + Acetyl-CoA <=> CoA + 3-Oxo-OPC4-CoA (R07899, EC 2.3.1.16). Catalysed by acetyl-CoA acyltransferase: yusK.
Geranylgeranyl diphosphate <=> Prephytoene diphosphate. 2 Geranylgeranyl diphosphate <=> Diphosphate + Prephytoene diphosphate (R02065, EC 2.5.1.32). Catalysed by 15-cis-phytoene synthase: yisP (BACAU_1054).
Prephytoene diphosphate <=> 15-cis-Phytoene. Prephytoene diphosphate <=> Diphosphate + 15-cis-Phytoene (R04218, EC 2.5.1.32). Catalysed by 15-cis-phytoene synthase: yisP.
Acetyl-CoA <=> Acetoacetyl-CoA. 2 Acetyl-CoA <=> CoA + Acetoacetyl-CoA (R00238, EC 2.3.1.16, 2.3.1.9). Catalysed by acetyl-CoA C-acetyltransferase: yhfS (BACAU_1013), mmgA (BACAU_2258); acetyl-CoA acyltransferase: yusK.
trans-Anhydromevalonate 5-phosphate <=> Isopentenyl phosphate. trans-Anhydromevalonate 5-phosphate <=> Isopentenyl phosphate + CO2 (R12895, EC 4.1.1.126). Catalysed by flavin prenyltransferase: yclB (BACAU_0316).
Glycolate + Oxygen <=> Glyoxylate + Hydrogen peroxide (R00475, EC 1.1.3.15). Catalysed by glycolate dehydrogenase FAD-linked subunit: glcD (BACAU_2592); glycolate dehydrogenase iron-sulfur subunit: glcF (BACAU_2593).
Hydrogen peroxide <=> Oxygen. 2 Hydrogen peroxide <=> Oxygen + 2 H2O (R00009, EC 1.11.1.6). Catalysed by catalase: katA (BACAU_0869), kat (BACAU_3616), katE (BACAU_3639).
Glyoxylate + L-Glutamate <=> 2-Oxoglutarate + Glycine. Glycine + 2-Oxoglutarate <=> Glyoxylate + L-Glutamate (R00372, EC 2.6.1.-). Catalysed by 2-aminoadipate transaminase: BACAU_3175.
Glycine <=> L-Serine. 5,10-Methylenetetrahydrofolate + Glycine + H2O <=> Tetrahydrofolate + L-Serine (R00945, EC 2.1.2.1). Catalysed by glycine hydroxymethyltransferase: glyA (BACAU_3440).
Hydroxypyruvate <=> D-Glycerate. D-Glycerate + NAD+ <=> Hydroxypyruvate + NADH + H+ (R01388, EC 1.1.1.81). Catalysed by glyoxylate/hydroxypyruvate/2-ketogluconate reductase: yvcT (BACAU_3221).
Hydroxypyruvate <=> D-Glycerate. D-Glycerate + NADP+ <=> Hydroxypyruvate + NADPH + H+ (R01392, EC 1.1.1.79, 1.1.1.81). Catalysed by glyoxylate/hydroxypyruvate/2-ketogluconate reductase: yvcT.
Glycine <=> Ammonia. Glycine + Tetrahydrofolate + NAD+ <=> 5,10-Methylenetetrahydrofolate + Ammonia + CO2 + NADH + H+ (R01221, EC 1.4.1.27). Catalysed by glycine cleavage system P protein (glycine dehydrogenase) subunit 1: gcvPA (BACAU_2301); glycine cleavage system P protein (glycine dehydrogenase) subunit 2: gcvPB (BACAU_2300); dihydrolipoyl dehydrogenase: acoL (BACAU_0809), pdhD (BACAU_1419), dld (BACAU_2247); glycine cleavage system T protein (aminomethyltransferase): gcvT (BACAU_2302); glycine cleavage system H protein: gcvH (BACAU_3014).
4-Hydroxy-3-polyprenylbenzoate <=> 2-Polyprenylphenol. 2-Polyprenylphenol + CO2 <=> 4-Hydroxy-3-polyprenylbenzoate (R04985, EC 4.1.1.98). Catalysed by flavin prenyltransferase: yclB.
2-Methoxy-6-all-trans-polyprenyl-1,4-benzoquinol <=> 5-Methoxy-2-methyl-3-(all-trans-polyprenyl)benzene-1,4-diol. S-Adenosyl-L-methionine + 2-Methoxy-6-all-trans-polyprenyl-1,4-benzoquinol <=> S-Adenosyl-L-homocysteine + 5-Methoxy-2-methyl-3-(all-trans-polyprenyl)benzene-1,4-diol (R09737, EC 2.1.1.201). Catalysed by demethylmenaquinone methyltransferase / 2-methoxy-6-polyprenyl-1,4-benzoquinol methylase: ubiE.
D-Fructose 6-phosphate <=> D-Mannose 6-phosphate. D-Mannose 6-phosphate <=> D-Fructose 6-phosphate (R00772, EC 5.3.1.8). Catalysed by mannose-6-phosphate isomerase: manA (BACAU_2431), pmi1 (BACAU_3321), pmi3 (BACAU_3614).
Anthraniloyl-CoA <=> 2-Methylquinolin-4-ol. Anthraniloyl-CoA + 2 Malonyl-CoA <=> 2-Methylquinolin-4-ol + 3 CO2 + 3 CoA (R12049, EC 2.3.1.-). Catalysed by acyl carrier protein: acpP (BACAU_1546), dfnX (BACAU_2219).
Indoleglycerol phosphate <=> Indole. Indoleglycerol phosphate <=> Indole + D-Glyceraldehyde 3-phosphate (R02340, EC 4.2.1.20). Catalysed by tryptophan synthase alpha chain: trpA; tryptophan synthase beta chain: trpB.
L-Methionine <=> S-Adenosyl-L-methionine. Orthophosphate + Diphosphate + S-Adenosyl-L-methionine <=> ATP + L-Methionine + H2O (R00177, EC 2.5.1.6). Catalysed by S-adenosylmethionine synthetase: metK (BACAU_2769).
L-4-Hydroxyphenylglycine + L-Arginine + L-Serine <=> Nocardicin G. 5 ATP + 3 L-4-Hydroxyphenylglycine + L-Arginine + L-Serine + H2O <=> 5 AMP + 5 Diphosphate + Nocardicin G + L-4-Hydroxyphenylglycyl-L-arginine (R10880). Catalysed by MbtH protein: ybdZ (BACAU_2928).
Fe-coproporphyrin III <=> Heme. Fe-coproporphyrin III + 2 Hydrogen peroxide <=> Heme + 2 CO2 + 4 H2O (R11522, EC 1.3.98.5). Catalysed by hydrogen peroxide-dependent heme synthase: ywfI (BACAU_3515).
L-Arogenate <=> L-Phenylalanine. L-Arogenate <=> L-Phenylalanine + H2O + CO2 (R00691, EC 4.2.1.51). Catalysed by prephenate dehydratase: pheA.
Cadaverine => N-Hydroxycadaverine. Cadaverine + FADH2 + Oxygen <=> N-Hydroxycadaverine + FAD + H2O (R13598, EC 1.14.13.-). Catalysed by putrescine/cadaverine/1,3-diaminopropane N-hydroxylase: iucD (BACAU_0966).
trans,trans-Farnesyl diphosphate <=> di-trans,poly-cis-Undecaprenyl diphosphate. trans,trans-Farnesyl diphosphate + 8 Isopentenyl diphosphate <=> di-trans,poly-cis-Undecaprenyl diphosphate + 8 Diphosphate (R06447, EC 2.5.1.31). Catalysed by undecaprenyl diphosphate synthase: uppS (BACAU_1608).
trans,trans-Farnesyl diphosphate <=> all-trans-Heptaprenyl diphosphate. trans,trans-Farnesyl diphosphate + 4 Isopentenyl diphosphate <=> all-trans-Heptaprenyl diphosphate + 4 Diphosphate (R09247, EC 2.5.1.30). Catalysed by heptaprenyl diphosphate synthase component 1: hepS (BACAU_2100); heptaprenyl diphosphate synthase component 2: hepT (BACAU_2098).
Acyl-carrier protein + Malonyl-CoA <=> Malonyl-[acyl-carrier protein]. Malonyl-CoA + Acyl-carrier protein <=> CoA + Malonyl-[acyl-carrier protein] (R01626, EC 2.3.1.39). Catalysed by [acyl-carrier-protein] S-malonyltransferase: fabD (BACAU_1544), bmyD (BACAU_1776).
Acetyl-CoA <=> Malonyl-CoA. ATP + Acetyl-CoA + HCO3- <=> ADP + Orthophosphate + Malonyl-CoA (R00742, EC 6.4.1.2). Catalysed by acetyl-CoA carboxylase, biotin carboxylase subunit: yngH (BACAU_1794), accC (BACAU_2280); acetyl-CoA carboxylase carboxyl transferase subunit alpha: accA (BACAU_2642); acetyl-CoA carboxylase carboxyl transferase subunit beta: accD (BACAU_2643); acetyl-CoA carboxylase biotin carboxyl carrier protein: BACAU_1793, accB (BACAU_2281).
Acetaldehyde <=> Acetate. Acetaldehyde + NAD+ + H2O <=> Acetate + NADH + H+ (R00710, EC 1.2.1.3). Catalysed by aldehyde dehydrogenase (NAD+): dhaS (BACAU_1906), ywdH (BACAU_2678), aldX2 (BACAU_3704).
Acetate <=> Acetyl-CoA. ATP + Acetate + CoA <=> AMP + Diphosphate + Acetyl-CoA (R00235, EC 6.2.1.1). Catalysed by acetyl-CoA synthetase: acsA1 (BACAU_2667), acsA3 (BACAU_2696).
Propanoyl-CoA + Acetyl-CoA <=> 2-Methylacetoacetyl-CoA. Propanoyl-CoA + Acetyl-CoA <=> CoA + 2-Methylacetoacetyl-CoA (R00927, EC 2.3.1.16). Catalysed by acetyl-CoA acyltransferase: yusK.
Malonyl-CoA <=> Dodecanoyl-[acyl-carrier protein]. Malonyl-CoA + Acetyl-CoA <=> Dodecanoyl-[acyl-carrier protein] (R11671). Catalysed by 3-oxoacyl-[acyl-carrier protein] reductase: fabG1 (BACAU_1545), fabG3 (BACAU_1643), dfnC (BACAU_2217), fabG7 (BACAU_2653); enoyl-[acyl-carrier protein] reductase I: fabI (BACAU_1134); [acyl-carrier-protein] S-malonyltransferase: fabD, bmyD.
L-Aspartate <=> Oxaloacetate. L-Aspartate + 2-Oxoglutarate <=> Oxaloacetate + L-Glutamate (R00355, EC 2.6.1.1). Catalysed by aspartate aminotransferase: aspB; aspartate aminotransferase: yhdR.
Oxaloacetate <=> Phosphoenolpyruvate. ATP + Oxaloacetate <=> ADP + Phosphoenolpyruvate + CO2 (R00341, EC 4.1.1.49). Catalysed by phosphoenolpyruvate carboxykinase (ATP): pckA (BACAU_2770).
Glycerone phosphate <=> sn-Glycerol 1-phosphate. sn-Glycerol 1-phosphate + NAD+ <=> Glycerone phosphate + NADH + H+ (R05679, EC 1.1.1.261). Catalysed by glycerol-1-phosphate dehydrogenase [NAD(P)+]: araM (BACAU_2599).
sn-Glycerol 1-phosphate <=> Heptaprenylglyceryl phosphate. sn-Glycerol 1-phosphate + all-trans-Heptaprenyl diphosphate <=> Heptaprenylglyceryl phosphate + Diphosphate (R12699, EC 2.5.1.-). Catalysed by heptaprenylglyceryl phosphate synthase: pcrB (BACAU_0671).
Heptaprenylglycerol <=> Diacetylheptaprenylglycerol. Heptaprenylglycerol + 2 Acetyl-CoA <=> Diacetylheptaprenylglycerol + 2 CoA (R12701, EC 2.3.1.-). Catalysed by heptaprenylglycerol acetyltransferase: yvoF (BACAU_3245).
Glycerone phosphate <=> sn-Glycerol 1-phosphate. sn-Glycerol 1-phosphate + NADP+ <=> Glycerone phosphate + NADPH + H+ (R05680, EC 1.1.1.261). Catalysed by glycerol-1-phosphate dehydrogenase [NAD(P)+]: araM.
Pyruvate <=> Phosphoenolpyruvate. ATP + Pyruvate <=> ADP + Phosphoenolpyruvate (R00200, EC 2.7.1.40). Catalysed by pyruvate kinase: pyk (BACAU_2640).
Pyruvate <=> Acetyl-CoA. Pyruvate + CoA + NAD+ <=> Acetyl-CoA + CO2 + NADH + H+ (R00209, EC 1.2.1.104). Catalysed by pyruvate dehydrogenase E1 component subunit alpha: pdhA (BACAU_1416); pyruvate dehydrogenase E1 component subunit beta: pdhB (BACAU_1417); dihydrolipoyl dehydrogenase: acoL, pdhD, dld; pyruvate dehydrogenase E2 component (dihydrolipoyllysine-residue acetyltransferase): acoC (BACAU_0808), pdhC (BACAU_1418).
4-Coumarate <=> 4-Hydroxystyrene. 4-Coumarate <=> 4-Hydroxystyrene + CO2 (R02952, EC 4.1.1.102). Catalysed by flavin prenyltransferase: yclB.
L-Tyrosine <=> 3-(4-Hydroxyphenyl)pyruvate. L-Tyrosine + 2-Oxoglutarate <=> 3-(4-Hydroxyphenyl)pyruvate + L-Glutamate (R00734, EC 2.6.1.1, 2.6.1.9). Catalysed by aspartate aminotransferase: aspB; histidinol-phosphate aminotransferase: hisC; aspartate aminotransferase: yhdR.
Dimethylallyl diphosphate <=> tRNA containing 6-isopentenyladenosine. Dimethylallyl diphosphate + tRNA adenine <=> Diphosphate + tRNA containing 6-isopentenyladenosine (R01122, EC 2.5.1.75). Catalysed by tRNA dimethylallyltransferase: miaA (BACAU_1687).
Dimethylallyl diphosphate <=> 1-Hydroxy-2-methyl-2-butenyl 4-diphosphate. Dimethylallyl diphosphate + 2 Oxidized ferredoxin + H2O <=> 1-Hydroxy-2-methyl-2-butenyl 4-diphosphate + 2 Reduced ferredoxin + 2 H+ (R08210, EC 1.17.7.4). Catalysed by 4-hydroxy-3-methylbut-2-en-1-yl diphosphate reductase: ispH.
Menaquinone <=> Menaquinol. Menaquinone + H+ + NADH <=> Menaquinol + NAD+ (R02964, EC 1.6.5.2). Catalysed by NAD(P)H dehydrogenase (quinone): ydeQ (BACAU_0821); NAD(P)H dehydrogenase (quinone): yhcB (BACAU_0890).
Isochorismate <=> (2S,3S)-2,3-Dihydro-2,3-dihydroxybenzoate. Isochorismate + H2O <=> (2S,3S)-2,3-Dihydro-2,3-dihydroxybenzoate + Pyruvate (R03037, EC 3.3.2.1). Catalysed by bifunctional isochorismate lyase / aryl carrier protein: dhbB (BACAU_2930).
(2S,3S)-2,3-Dihydro-2,3-dihydroxybenzoate <=> 2,3-Dihydroxybenzoate. (2S,3S)-2,3-Dihydro-2,3-dihydroxybenzoate + NAD+ <=> 2,3-Dihydroxybenzoate + NADH + H+ (R01505, EC 1.3.1.28). Catalysed by 2,3-dihydro-2,3-dihydroxybenzoate dehydrogenase: dhbA (BACAU_2933).
2,3-Dihydroxybenzoate <=> Enterochelin. 6 ATP + 3 2,3-Dihydroxybenzoate + 3 L-Serine <=> Enterochelin + 6 AMP + 6 Diphosphate (R07644, EC 6.3.2.14). Catalysed by bifunctional isochorismate lyase / aryl carrier protein: dhbB; 2,3-dihydroxybenzoate---[aryl-carrier protein] ligase: dhbE (BACAU_2931).
Phylloquinol <=> Phylloquinone. Phylloquinone + NADH + H+ <=> Phylloquinol + NAD+ (R03816, EC 1.6.5.2). Catalysed by NAD(P)H dehydrogenase (quinone): ydeQ; NAD(P)H dehydrogenase (quinone): yhcB.
(S)-2-Acetolactate <=> (R)-Acetoin. (S)-2-Acetolactate <=> (R)-Acetoin + CO2 (R02948, EC 4.1.1.5). Catalysed by acetolactate decarboxylase: alsD (BACAU_3347).
L-Valine <=> 3-Methyl-2-oxobutanoic acid. L-Valine + H2O + NAD+ <=> 3-Methyl-2-oxobutanoic acid + Ammonia + NADH + H+ (R01434, EC 1.4.1.9). Catalysed by leucine dehydrogenase: bcd (BACAU_2249).
L-Isoleucine <=> (S)-3-Methyl-2-oxopentanoic acid. L-Isoleucine + NAD+ + H2O <=> (S)-3-Methyl-2-oxopentanoic acid + Ammonia + NADH + H+ (R02196, EC 1.4.1.9). Catalysed by leucine dehydrogenase: bcd.
2-Oxoglutarate <=> Succinyl-CoA. 2-Oxoglutarate + CoA + NAD+ <=> Succinyl-CoA + CO2 + NADH + H+ (R08549, EC 1.2.1.105). Catalysed by 2-oxoglutarate dehydrogenase E1 component: sucA (BACAU_1913); dihydrolipoyl dehydrogenase: acoL, pdhD, dld; 2-oxoglutarate dehydrogenase E2 component (dihydrolipoamide succinyltransferase): odhB (BACAU_1912).
L-Glutamate <=> 2-Oxoglutarate. 2 L-Glutamate + NADP+ <=> L-Glutamine + 2-Oxoglutarate + NADPH + H+ (R00114, EC 1.4.1.13). Catalysed by glutamate synthase (NADPH) large chain: gltB (BACAU_1866); glutamate synthase (NADPH) small chain: gltD (BACAU_1865).
L-Glutamate <=> L-Glutamyl 5-phosphate. ATP + L-Glutamate <=> ADP + L-Glutamyl 5-phosphate (R00239, EC 2.7.2.11). Catalysed by glutamate 5-kinase: proB (BACAU_1270), proJ (BACAU_1868).
L-Glutamate <=> N-Acetyl-L-glutamate. Acetyl-CoA + L-Glutamate <=> CoA + N-Acetyl-L-glutamate (R00259, EC 2.3.1.1). Catalysed by glutamate N-acetyltransferase / amino-acid N-acetyltransferase: argJ (BACAU_1081).
N-Acetyl-L-glutamate <=> N-Acetyl-L-glutamate 5-phosphate. ATP + N-Acetyl-L-glutamate <=> ADP + N-Acetyl-L-glutamate 5-phosphate (R02649, EC 2.7.2.8). Catalysed by acetylglutamate kinase: argB (BACAU_1082).
Uroporphyrinogen I <=> Coproporphyrinogen I. Uroporphyrinogen I <=> Coproporphyrinogen I + 4 CO2 (R04972, EC 4.1.1.37). Catalysed by uroporphyrinogen decarboxylase: hemE.
Coproporphyrinogen III <=> Coproporphyrin III. Coproporphyrinogen III + 3 Oxygen <=> Coproporphyrin III + 3 Hydrogen peroxide (R04178, EC 1.3.3.15). Catalysed by protoporphyrinogen/coproporphyrinogen III oxidase: hemY.
Heme <=> Heme O. Heme + H2O + trans,trans-Farnesyl diphosphate <=> Heme O + Diphosphate (R07411, EC 2.5.1.141). Catalysed by heme o synthase: ctaB1 (BACAU_0819), ctaB3 (BACAU_1445).
Heme O <=> Heme A. Heme O + H2O + 2 Acceptor <=> Heme A + 2 Reduced acceptor (R07412, EC 1.17.99.9). Catalysed by heme a synthase: ctaA (BACAU_1444).
Heme <=> 5-Oxo-delta-bilirubin. Heme + 5 Reduced acceptor + 4 Oxygen <=> 5-Oxo-delta-bilirubin + Fe2+ + Formaldehyde + 5 Acceptor + 4 H2O (R10468, EC 1.14.99.48). Catalysed by heme oxygenase (staphylobilin-producing): yetG (BACAU_0699).
3-Phospho-D-glycerate <=> 3-Phospho-D-glyceroyl phosphate. ATP + 3-Phospho-D-glycerate <=> ADP + 3-Phospho-D-glyceroyl phosphate (R01512, EC 2.7.2.3). Catalysed by phosphoglycerate kinase: pgk (BACAU_3155).
3-Phospho-D-glycerate <=> 3-Phosphonooxypyruvate. 3-Phospho-D-glycerate + NAD+ <=> 3-Phosphonooxypyruvate + NADH + H+ (R01513, EC 1.1.1.95). Catalysed by D-3-phosphoglycerate dehydrogenase / 2-oxoglutarate reductase: yoaD (BACAU_1876), serA (BACAU_2131).
L-Serine <=> Pyruvate. L-Serine <=> Pyruvate + Ammonia (R00220, EC 4.3.1.17, 4.3.1.19). Catalysed by L-serine dehydratase: sdAB (BACAU_1539), sdaAA (BACAU_1540); threonine dehydratase: ilvA1 (BACAU_1997), ilvA2 (BACAU_1998).
L-Serine <=> O-Phospho-L-serine. O-Phospho-L-serine + H2O <=> L-Serine + Orthophosphate (R00582, EC 3.1.3.3). Catalysed by phosphoserine phosphatase: ysaA (BACAU_2615).
O-Phospho-L-serine <=> 3-Phosphonooxypyruvate. O-Phospho-L-serine + 2-Oxoglutarate <=> 3-Phosphonooxypyruvate + L-Glutamate (R04173, EC 2.6.1.52). Catalysed by phosphoserine aminotransferase: serC (BACAU_0987).
L-Cystathionine <=> L-Cysteine. L-Cystathionine + H2O <=> L-Cysteine + Ammonia + 2-Oxobutanoate (R01001, EC 4.4.1.1). Catalysed by cystathionine gamma-lyase / homocysteine desulfhydrase: yrhB (BACAU_2449).
L-Cystathionine <=> L-Homocysteine. L-Cystathionine + H2O <=> L-Homocysteine + Ammonia + Pyruvate (R01286, EC 4.4.1.13). Catalysed by cysteine-S-conjugate beta-lyase: yjcJ (BACAU_1155); cysteine-S-conjugate beta-lyase: patB (BACAU_2881).
L-Homocysteine <=> L-Methionine. 5-Methyltetrahydrofolate + L-Homocysteine <=> Tetrahydrofolate + L-Methionine (R00946, EC 2.1.1.13). Catalysed by methionine synthase / methylenetetrahydrofolate reductase (NADH): yitJ (BACAU_1062).
2-(2'-Methylthio)ethylmalic acid <=> 3-(2'-Methylthio)ethylmalic acid (R08620, EC 4.2.1.170). Catalysed by 3-isopropylmalate/(R)-2-methylmalate dehydratase large subunit: leuC.
2-Oxo-5-methylthiopentanoic acid <=> Homomethionine. 2-Oxo-5-methylthiopentanoic acid + L-Amino acid <=> Homomethionine + 2-Oxo acid (R08622, EC 2.6.1.-). Catalysed by branched-chain amino acid aminotransferase: ybgE, ywaA.
L-Homocysteine <=> L-Methionine. 5-Methyltetrahydropteroyltri-L-glutamate + L-Homocysteine <=> Tetrahydropteroyltri-L-glutamate + L-Methionine (R04405, EC 2.1.1.14). Catalysed by 5-methyltetrahydropteroyltriglutamate--homocysteine methyltransferase: metE (BACAU_1281).
L-Homocysteine <=> L-Methionine. S-Methyl-L-methionine + L-Homocysteine <=> 2 L-Methionine (R11063, EC 2.1.1.10). Catalysed by homocysteine S-methyltransferase: mmuM (BACAU_0220).
D-Glycerate <=> 2-Phospho-D-glycerate. D-Glycerate + ATP <=> 2-Phospho-D-glycerate + ADP (R08572, EC 2.7.1.165). Catalysed by glycerate 2-kinase: glxK (BACAU_0014).
2-Phospho-D-glycerate <=> Phosphoenolpyruvate. 2-Phospho-D-glycerate <=> Phosphoenolpyruvate + H2O (R00658, EC 4.2.1.11). Catalysed by enolase 1/2/3: eno (BACAU_3152).
2-Phospho-D-glycerate <=> 3-Phospho-D-glycerate (R01518, EC 5.4.2.12). Catalysed by 2,3-bisphosphoglycerate-independent phosphoglycerate mutase: pgm2 (BACAU_3153).
Ammonia <=> L-Glutamine. L-Glutamine + H2O <=> L-Glutamate + Ammonia (R00256, EC 3.5.1.2, 6.3.5.5). Catalysed by glutaminase: ybgJ (BACAU_0222), ylaM (BACAU_1440); carbamoyl-phosphate synthase large subunit: carB, pyrAB; carbamoyl-phosphate synthase small subunit: carA, pyrAA; phosphoribosylformylglycinamidine synthase subunit PurQ / glutaminase: purQ (BACAU_0659).
L-Proline <=> (S)-1-Pyrroline-5-carboxylate. L-Proline + NAD+ <=> (S)-1-Pyrroline-5-carboxylate + NADH + H+ (R01248, EC 1.5.1.2). Catalysed by pyrroline-5-carboxylate reductase: proH (BACAU_1869), proI (BACAU_2204).
L-Proline <=> (S)-1-Pyrroline-5-carboxylate. L-Proline + NADP+ <=> (S)-1-Pyrroline-5-carboxylate + NADPH + H+ (R01251, EC 1.5.1.2). Catalysed by pyrroline-5-carboxylate reductase: proH, proI.
L-Proline <=> (S)-1-Pyrroline-5-carboxylate. L-Proline + Quinone <=> (S)-1-Pyrroline-5-carboxylate + Hydroquinone (R01253, EC 1.5.5.2). Catalysed by proline dehydrogenase: ycgM (BACAU_0287), fadM (BACAU_3020).
ATP + Glycerol <=> ADP + sn-Glycerol 3-phosphate (R00847, EC 2.7.1.30). Catalysed by glycerol kinase: glpK (BACAU_0915).
Links Glycerol and Glycerone. Glycerol + NAD+ <=> Glycerone + NADH + H+ (R01034, EC 1.1.1.6). Catalysed by glycerol dehydrogenase: gldA (BACAU_0516).
Links D-Glyceraldehyde and D-Glycerate. D-Glyceraldehyde + NAD+ + H2O <=> D-Glycerate + NADH + H+ (R01752, EC 1.2.1.3). Catalysed by aldehyde dehydrogenase (NAD+): dhaS, ywdH, aldX2.
Links Triacylglycerol and 1,2-Diacyl-sn-glycerol. Triacylglycerol + H2O <=> 1,2-Diacyl-sn-glycerol + Fatty acid (R02250, EC 3.1.1.3). Catalysed by triacylglycerol lipase: lip (BACAU_0242).
CDP-diacylglycerol <=> Phosphatidylserine. CDP-diacylglycerol + L-Serine <=> CMP + Phosphatidylserine (R01800, EC 2.7.8.8). Catalysed by CDP-diacylglycerol---serine O-phosphatidyltransferase: pssA (BACAU_0212).
Phosphatidylserine <=> Phosphatidylethanolamine. Phosphatidylserine <=> Phosphatidylethanolamine + CO2 (R02055, EC 4.1.1.65). Catalysed by phosphatidylserine decarboxylase: psd (BACAU_0214).
